iBsu1147 (felipeg210303/GEMcompare): Glutamate metabolism
Organism: Bacillus subtilis subsp. subtilis str. 168
5 reactions and 10 genes.
The model file names no subsystems; reactions are grouped by the subsystem or pathway that their identifiers have in BiGG, VMH, KEGG or MetaCyc, so a group may be only a fragment of its pathway.

reaction | equation | compartment | EC | gene rule | PMID
GLUSy: Glutamate synthase [NADPH] small chain (EC 1.4.1.13);Glutamate synthase [NADPH] large chain (EC 1.4.1.13)(BSU18450) | 2-Oxoglutarate + L-Glutamine + H+ + NADPH → 2 L-Glutamate + NADP+ | cytosol | 1.4.1.13 | gltB [BSU18440] and gltA [BSU18450] | -
GLUDxi: NAD-specific glutamate dehydrogenase (EC 1.4.1.2) | L-Glutamate + H2O + NAD+ ⇌ 2-Oxoglutarate + H+ + NADH + NH3 | cytosol | 1.4.1.2 | gudB [BSU22960] or rocG [BSU37790] | -
GLNS: Glutamine synthetase type I (EC 6.3.1.2) | ATP + L-Glutamate + NH3 → ADP + L-Glutamine + H+ + Orthophosphate | cytosol | 6.3.1.2 | glnA [BSU17460] | -
GLUNpp: Glutaminase (EC 3.5.1.2) | L-Glutamine + H2O → L-Glutamate + NH3 | cytosol | 3.5.1.2 | glsB [BSU14830] or glsA [BSU02430] | -
GLNTRAT: Aspartyl-tRNA(Asn) amidotransferase subunit C (EC 6.3.5.-)|Glutamyl-tRNA(Gln) amidotransferase subunit C (EC 6.3.5.-);Aspartyl-tRNA(Asn) amidotransferase subunit A (EC 6.3.5.-)|Glutamyl-tRNA(Gln) amidotransferase subunit A (EC 6.3.5.-)(BSU06680);Aspartyl-tRNA(Asn) amidotransferase subunit B (EC 6.3.5.-)|Glutamyl-tRNA(Gln) amidotransferase subunit B (EC 6.3.5.-)(BSU06690) | ATP + L-Glutamine + L-Glutamyl-tRNA(Gln) + H2O → ADP + Glutaminyl-tRNA + L-Glutamate + Orthophosphate | cytosol | 6.3.5.- | gatC [BSU06670] and gatA [BSU06680] and gatB [BSU06690] | -